indole-3-acetate biosynthesis III (bacteria) in an organism or community that the file does not name
Subsystem of filtered-Reactions.tbl (DriesClose/Validation-PaRMMoSaHN), a genome-scale metabolic model of an organism or community that the file does not name. It holds 7 reactions and 1 gene.

1. Acetamide amidohydrolase (rxn00231_c0), EC 3.5.1.4
   H2O + Acetamide -> NH3 + Acetate  (cytosol)
   Genes: EABAIN_00990

2. 2-phenylacetamide amidohydrolase (rxn01843_c0), EC 3.5.1.4
   H2O + H+ + 2-Phenylacetamide -> NH3 + PACT  (cytosol)
   Genes: EABAIN_00990

3. Indole-3-acetamide amidohydrolase (rxn02222_c0), EC 3.5.1.4
   H2O + Indole-3-acetamide -> NH3 + Indoleacetate  (cytosol)
   Genes: EABAIN_00990

4. 4-Guanidinobutanamide amidohydrolase (rxn02275_c0), EC 3.5.1.4
   H2O + 4-Guanidinobutanamide -> NH3 + 4-Guanidinobutanoate  (cytosol)
   Genes: EABAIN_00990

5. AMID5 (rxn03839_c0), EC 3.5.1.4
   H2O + Acrylamide -> NH3 + Acrylate  (cytosol)
   Genes: EABAIN_00990

6. Acylamide aminohydrolase (rxn03869_c0), EC 3.5.1.4
   H2O + Benzamide -> NH3 + Benzoate  (cytosol)
   Genes: EABAIN_00990

7. Monocarboxylic acid amide amidohydrolase (rxn06522_c0), EC 3.5.1.4
   H2O + Monocarboxylic acid amide -> NH3 + Carboxylic acid  (cytosol)
   Genes: EABAIN_00990